iOpol_ita (iAMB-RWTH-Aachen/Opol-GSMM): Vitamin and cofactor biosynthesis
Organism: an organism or community that the file does not name
4 reactions.
The model file names no subsystems; reactions are grouped by the subsystem or pathway that their identifiers have in BiGG, VMH, KEGG or MetaCyc, so a group may be only a fragment of its pathway.

- ATP + Dephospho-CoA => H+ + ADP + CoA in the mitochondrion. dephospho-CoA kinase, mitochondrial (EC 2.7.1.24), no gene assigned.
- H+ + ATP + FMN => Diphosphate + FAD in the mitochondrion. FMN adenylyltransferase (EC 2.7.7.2), no gene assigned.
- H+ + NADH + FMN => NAD+ + Reduced FMN in the cytosol. FMN reductase (EC 1.5.1.-, 1.5.1.36, 1.5.1.39), no gene assigned.
- ATP + H2O + 5-Formyltetrahydrofolate => ADP + H+ + Phosphate + 10-Formyltetrahydrofolate in the cytosol. formate-tetrahydrofolate ligase, no gene assigned.